Histidine metabolism in Glutamicibacter arilaitensis KLBMP 5180
Subsystem of EMBL GEMs Glutamicibacter arilaitensis KLBMP 5180, a genome-scale metabolic model of Glutamicibacter arilaitensis KLBMP 5180. It holds 15 reactions and 16 genes.
The model file names no subsystems; reactions are grouped by the subsystem or pathway that their identifiers have in BiGG, VMH, KEGG or MetaCyc, so a group may be only a fragment of its pathway.

reaction | equation | compartment | EC | gene rule | PMID
Allantoate amidinohydrolase  reversible | Allantoate + H2O ⇌ (-)-Ureidoglycolate + Urea | cytosol | 3.5.3.4 | WP_060703251.1 | -
Phosphoribosylpyrophosphate synthetase | ATP + Alpha-D-Ribose 5-phosphate ⇌ AMP + H+ + 5-Phospho-alpha-D-ribose 1-diphosphate | cytosol | 2.7.6.1 | WP_060700887.1 | -
ATP phosphoribosyltransferase | ATP + 5-Phospho-alpha-D-ribose 1-diphosphate → Diphosphate + 1-(5-Phosphoribosyl)-ATP | cytosol | 2.4.2.17 | WP_060701894.1 | -
Phosphoribosyl-ATP pyrophosphatase | H2O + 1-(5-Phosphoribosyl)-ATP → H+ + Diphosphate + 1-(5-Phosphoribosyl)-AMP | cytosol | 3.6.1.31 | WP_058254586.1 | -
Phosphoribosyl-AMP cyclohydrolase | H2O + 1-(5-Phosphoribosyl)-AMP → 1-(5-Phosphoribosyl)-5-[(5-phosphoribosylamino)methylideneamino]imidazole-4-carboxamide | cytosol | 3.5.4.19 | WP_060701889.1 | -
1-(5-phosphoribosyl)-5-[(5-phosphoribosylamino)methylideneamino)imidazole-4-carboxamide isomerase | 1-(5-Phosphoribosyl)-5-[(5-phosphoribosylamino)methylideneamino]imidazole-4-carboxamide ⇌ 5-[(5-phospho-1-deoxyribulos-1-ylamino)methylideneamino]-1-(5-phosphoribosyl)imidazole-4-carboxamide | cytosol | 5.3.1.16 | WP_060701146.1 | -
Imidazole-glycerol-3-phosphate synthase | L-Glutamine + 5-[(5-phospho-1-deoxyribulos-1-ylamino)methylideneamino]-1-(5-phosphoribosyl)imidazole-4-carboxamide → 5-Amino-1-(5-Phospho-D-ribosyl)imidazole-4-carboxamide + D-erythro-1-(Imidazol-4-yl)glycerol 3-phosphate + L-Glutamate + H+ | cytosol | 4.1.3.- | WP_060701893.1 | -
Imidazoleglycerol-phosphate dehydratase | D-erythro-1-(Imidazol-4-yl)glycerol 3-phosphate → H2O + 3-(Imidazol-4-yl)-2-oxopropyl phosphate | cytosol | 4.2.1.19 | WP_060701144.1 | -
Histidinol-phosphate transaminase | L-Glutamate + 3-(Imidazol-4-yl)-2-oxopropyl phosphate → 2-Oxoglutarate + L-Histidinol phosphate | cytosol | 2.6.1.9 | WP_060701143.1 or WP_060701759.1 | -
Histidinol-phosphatase | H2O + L-Histidinol phosphate → L-Histidinol + Phosphate | cytosol | 3.1.3.15 | WP_060700724.1 | -
Histidinol dehydrogenase | H2O + L-Histidinol + 2 NAD+ → 3 H+ + L-Histidine + 2 NADH | cytosol | 1.1.1.23 | WP_060701969.1 | -
Histidase r | L-Histidine → Ammonium + Urocanate | cytosol | 4.3.1.3 | WP_075972618.1 | -
Urocanase | H2O + Urocanate → 4-Imidazolone-5-propanoate | cytosol | 4.2.1.49 | WP_060702550.1 | -
Imidazolonepropionase | H2O + 4-Imidazolone-5-propanoate → H+ + N-Formimidoyl-L-glutamate | cytosol | 3.5.2.7 | WP_060700969.1 | -
Formimidoylglutamase | H+ + H2O + N-Formimidoyl-L-glutamate → L-Glutamate + Formamide | cytosol | 3.5.3.8 | WP_060703489.1 | -